One subsystem of Nitrosomonas_europaea_ATCC_19718_SEED_model (yw595/SEED), a genome-scale metabolic model of Nitrosomonas europaea ATCC 19718: 9 reactions and 8 genes.

1. Chorismate pyruvate-lyase (amino-accepting), EC 4.1.3.27
   L-Glutamine + Chorismate -> Pyruvate + L-Glutamate + H+ + Anthranilate  (cytosol)
   Genes: peg.14 and peg.2053

2. N-(5-Phospho-D-ribosyl)anthranilate:pyrophosphate, EC 2.4.2.18
   Anthranilate + PRPP -> PPi + N-5-phosphoribosyl-anthranilate  (cytosol)
   Genes: peg.13

3. N-(5-Phospho-beta-D-ribosyl)anthranilate ketol-isomerase, EC 5.3.1.24
   N-5-phosphoribosyl-anthranilate <-> 1-(2-carboxyphenylamino)-1-deoxyribulose 5-phosphate  (cytosol)
   Genes: peg.670

4. 1-(2-Carboxyphenylamino)-1-deoxy-D-ribulose-5-phosphate, EC 4.1.1.48
   H+ + 1-(2-carboxyphenylamino)-1-deoxyribulose 5-phosphate -> H2O + CO2 + Indoleglycerol phosphate  (cytosol)
   Genes: peg.12

5. L-Serine hydro-lyase (adding indoleglycerol-phosphate), EC 4.2.1.20
   L-Serine + Indoleglycerol phosphate <-> H2O + L-Tryptophan + Glyceraldehyde3-phosphate  (cytosol)
   Genes: peg.671 and peg.672

6. L-Serine hydro-lyase (adding indoleglycerol-phosphate), EC 4.2.1.122, 4.2.1.20
   L-Serine + indol <-> H2O + L-Tryptophan  (cytosol)
   Genes: peg.671 and peg.672

7. (1S,2R)-1-C-(indol-3-yl)glycerol 3-phosphate, EC 4.2.1.20
   Indoleglycerol phosphate <-> Glyceraldehyde3-phosphate + indol  (cytosol)
   Genes: peg.671 and peg.672

8. N-(5'-Phospho-D-ribosylformimino)-5-amino-1-, EC 5.3.1.16
   phosphoribosylformiminoaicar-phosphate <-> phosphoribulosylformimino-AICAR-phosphate  (cytosol)
   Genes: peg.624

9. Chorismate pyruvate-lyase (amino-accepting), EC 4.1.3.27
   NH3 + Chorismate -> H2O + Pyruvate + H+ + Anthranilate  (cytosol)
   Genes: peg.14 and peg.2053

Genes: peg.12, peg.671, peg.672, peg.14, peg.2053, peg.624, peg.13, peg.670

Subsystem: Tryptophan synthesis